Butanoate metabolism in Bradyrhizobium yuanmingense CCBAU 05623
Subsystem of AGORA2 Bradyrhizobium yuanmingense CCBAU 05623, a genome-scale metabolic model of Bradyrhizobium yuanmingense CCBAU 05623, version 2.01. It holds 10 reactions and 31 genes.

1. Acetyl-CoA:acetoacetyl-CoA transferase, reversible, EC 2.8.3.8
   Acetoacetyl-CoA + Acetate <=> Acetoacetate + Acetyl-CoA  (cytosol)
   Genes: unknown gene and IC58_RS13200

2. (R)-3-Hydroxybutanoate:NAD+ oxidoreductase, EC 1.1.1.30
   (R)-3-hydroxybutyrate + NAD+ <=> Acetoacetate + H+ + NADH  (cytosol)
   Genes: IC58_RS08785 or IC58_RS11085 or IC58_RS28030 or IC58_RS11385 or IC58_RS06085 or IC58_RS08815 or IC58_RS06765 or IC58_RS19715

3. Acetyl-CoA:butyrate-CoA transferase, reversible, EC 2.8.3.8
   Acetate + Butanoyl-CoA <=> Acetyl-CoA + Butyrate  (cytosol)
   Genes: unknown gene and IC58_RS13200

4. acyl-CoA dehydrogenase (hexanoyl-CoA), EC 1.3.8.1
   H+ + trans-Hex-2-enoyl-CoA + NADH <=> Hexanoyl-CoA (n-C6:0CoA) + NAD+  (cytosol)
   Genes: IC58_RS18960 or IC58_RS18965

5. Hydroxymethylglutaryl-CoA lyase, EC 4.1.3.4
   Hydroxymethylglutaryl-CoA => Acetoacetate + Acetyl-CoA  (cytosol)
   Genes: IC58_RS11725 or IC58_RS11730 or IC58_RS36205 or IC58_RS24615

6. malate decarboxylating oxidoreductase (decarboxylating), EC 1.1.1.83
   D-Malate + NAD+ => CO2 + NADH + Pyruvate  (cytosol)
   Genes: (IC58_RS27960 or IC58_RS09655) and (IC58_RS09655 or IC58_RS27960)

7. acetoacetyl-CoA reductase reversible
   Acetoacetyl-CoA + H+ + NADPH => (S)-3-hydroxybutanoyl-CoA(4-) + NADP+  (cytosol)
   Genes: IC58_RS23640 or IC58_RS30665 or IC58_RS18670

8. (S)-3-Hydroxybutanoyl-coa[c] 3-epimerase, EC 5.1.2.3
   (S)-3-hydroxybutanoyl-CoA(4-) <=> (R)-3-hydroxybutanoyl-CoA(4-)  (cytosol)
   Genes: IC58_RS25640 or IC58_RS08370 or IC58_RS04830

9. acyl-CoA dehydrogenase (butanoyl-CoA), EC 1.3.8.1
   crotonoyl-CoA(4-) + H+ + NADH <=> Butanoyl-CoA + NAD+  (cytosol)
   Genes: (IC58_RS18960 or IC58_RS18965) or (IC58_RS30405 or IC58_RS12770 or IC58_RS25065 or IC58_RS38695 or IC58_RS24605 or IC58_RS06790 or IC58_RS04840)

10. acyl-CoA dehydrogenase (butanoyl-CoA)
   Butanoyl-CoA + FAD => crotonoyl-CoA(4-) + FADH2  (cytosol)
   Genes: IC58_RS36220

Genes: IC58_RS25640, IC58_RS08370, IC58_RS04830, IC58_RS13200, IC58_RS18960, IC58_RS18965, IC58_RS30405, IC58_RS12770, IC58_RS25065, IC58_RS38695, IC58_RS24605, IC58_RS06790, IC58_RS04840, IC58_RS36220, IC58_RS08785, IC58_RS11085, IC58_RS28030, IC58_RS11385, IC58_RS06085, IC58_RS08815, IC58_RS06765, IC58_RS19715, IC58_RS11725, IC58_RS11730, IC58_RS36205, IC58_RS24615, IC58_RS27960, IC58_RS09655, IC58_RS23640, IC58_RS30665, IC58_RS18670